One subsystem of blankName (QuantitativeBiology/ai-hackathon-humangem), a genome-scale metabolic model of Homo sapiens: 38 reactions and 32 genes.

1. MAR03986
   2 chitin-component + H2O -> chitobiose  (extracellular)
   Genes: CHIT1 or CHIA
   Evidence: PMID 17267599

2. chitobiose N-acetylglucosaminohydrolase, EC 3.2.1.52
   chitobiose + H2O -> 2 N-acetylglucosamine  (lysosome)
   Genes: HEXB or HEXD or HEXA
   Evidence: PMID 10481922, 2423070, 6219664, 758959

3. UDP-D-glucuronate carboxy-lyase (UDP-D-xylose-forming), EC 4.1.1.35
   H+ + UDP-glucuronate -> CO2 + UDP-xylose  (endoplasmic reticulum)
   Genes: UXS1
   Evidence: PMID 11877387

4. ATP:D-glucosamine 6-phosphotransferase, EC 2.7.1.1
   ATP + glucosamine -> ADP + glucosamine-6-phosphate + H+  (cytosol)
   Genes: GCK or HKDC1 or HK1 or HK2 or HK3
   Evidence: PMID 16906315, 7061426, 7150652, 8717435

5. D-glucosamine-6-phosphate aminohydrolase (ketol isomerizing), EC 3.5.99.6
   glucosamine-6-phosphate + H2O -> fructose-6-phosphate + H+ + NH3  (cytosol)
   Genes: GNPDA1 or GNPDA2
   Evidence: PMID 10481053, 12965206, 14484386, 7577655

6. L-glutamine:D-fructose-6-phosphate isomerase (deaminating), EC 2.6.1.16
   fructose-6-phosphate + glutamine -> glucosamine-6-phosphate + glutamate  (cytosol)
   Genes: GFPT2 or GFPT1
   Evidence: PMID 10806197, 1247594

7. acetyl-CoA:D-glucosamine-6-phosphate N-acetyltransferase, EC 2.3.1.4
   acetyl-CoA + glucosamine-6-phosphate -> CoA + H+ + N-acetylglucosamine-6-phosphate  (cytosol)
   Genes: GNPNAT1
   Evidence: PMID 10777580, 13428743, 2390284

8. N-Acetyl-D-glucosamine-6-phosphate amidohydrolase, EC 3.5.1.25
   H2O + N-acetylglucosamine-6-phosphate -> acetate + glucosamine-6-phosphate  (cytosol)
   Genes: AMDHD2 or CEMP1

9. MAR04631, EC 5.4.2.3
   N-acetylglucosamine-6-phosphate -> N-acetylglucosamine-1-phosphate  (cytosol)
   Genes: PGM3
   Evidence: PMID 11004509, 1149741

10. MAR04158, EC 2.7.7.23
   H+ + N-acetylglucosamine-1-phosphate + UTP -> PPi + UDP-N-acetylglucosamine  (cytosol)
   Genes: UAP1 or UAP1L1
   Evidence: PMID 6303311

11. UDP-N-acetyl-D-glucosamine 4-epimerase, EC 5.1.3.7
   UDP-N-acetyl-D-galactosamine <-> UDP-N-acetylglucosamine  (cytosol)
   Genes: GALE
   Evidence: PMID 11841944, 2820646, 656081

12. UDP-N-acetyl-D-glucosamine 2-epimerase, EC 5.1.3.14
   H2O + UDP-N-acetylglucosamine -> H+ + N-acetyl-D-mannosamine + UDP  (cytosol)
   Genes: GNE
   Evidence: PMID 10431835, 15748884, 3740419, 4337336, 5063602, 5417402, 9305887, 9305888

13. N-acetyl-D-glucosamine 2-epimerase, EC 5.1.3.8
   N-acetyl-D-mannosamine <-> N-acetylglucosamine  (cytosol)
   Genes: RENBP
   Evidence: PMID 10502668, 11098137, 3977862, 3995085, 6303311, 9990133

14. ATP:N-acetyl-D-glucosamine 6-phosphotransferase, EC 2.7.1.59
   ATP + N-acetylglucosamine -> ADP + H+ + N-acetylglucosamine-6-phosphate  (cytosol)
   Genes: NAGK
   Evidence: PMID 10824116, 9523722

15. ATP:N-acyl-D-mannosamine 6-phosphotransferase, EC 2.7.1.60
   ATP + N-acetyl-D-mannosamine -> ADP + H+ + N-acetylmannosamine-6-phosphate  (cytosol)
   Genes: GNE
   Evidence: PMID 10431835, 6303311

16. phosphoenolpyruvate:N-acetyl-D-mannosamine-6-phosphate C-(1-carboxyvinyl)transferase (phosphate-hydrolysing, 2-carboxy-2-oxoethyl-forming), EC 2.5.1.56, 2.5.1.57
   H2O + N-acetylmannosamine-6-phosphate + PEP -> N-acetylneuraminate-9-phosphate + Pi  (cytosol)
   Genes: NANS
   Evidence: PMID 10749855, 11886839, 3977862, 6093772

17. N-Acetylneuraminate 9-phosphate phosphohydrolase, EC 3.1.3.29
   H2O + N-acetylneuraminate-9-phosphate -> N-acetylneuraminate + Pi  (cytosol)
   Genes: NANP
   Evidence: PMID 16237198, 6093772, 6651781

18. N-acetylneuraminate,ferrocytochrome-b5:oxygen oxidoreductase (N-acetyl-hydroxylating), EC 1.14.18.2
   H+ + N-acetylneuraminate + NADH + O2 -> H2O + NAD+ + neungc  (cytosol)
   Evidence: PMID 11522391, 12192086

19. CTP:N-glycoloylneuraminate cytidylyltransferase, EC 2.7.7.43
   CTP + neungc -> CMP-neuNGc + PPi  (cytosol)
   Genes: CMAS
   Evidence: PMID 1577759, 422125, 4288894, 4803836, 9689047

20. CMP-N-acetylneuraminate,ferrocytochrome-b5:oxygen oxidoreductase (N-acetyl-hydroxylating), EC 1.14.18.2
   CMP-neuNGc + H2O + NAD+ -> CMP-N-acetylneuraminate + H+ + NADH + O2  (cytosol)
   Evidence: PMID 11211935, 2249689, 8112313

21. MAR04534, EC 1.14.18.2
   CMP-neuNGc + H2O + NADP+ -> CMP-N-acetylneuraminate + H+ + NADPH + O2  (cytosol)
   Evidence: PMID 10052592, 1964451, 2249689

22. N-Acetylneuraminate pyruvate-lyase (N-acetyl-D-mannosamine-forming)
   N-acetyl-D-mannosamine + pyruvate <-> N-acetylneuraminate  (cytosol)
   Genes: NPL

23. CTP:N-acetylneuraminate cytidylyltransferase, EC 2.7.7.43
   CTP + N-acetylneuraminate -> CMP-N-acetylneuraminate + PPi  (cytosol)
   Genes: CMAS

24. UDP-N-acetyl-D-glucosamine 2-epimerase, EC 5.1.3.14
   H2O + UDP-N-acetylglucosamine -> H+ + N-acetyl-D-mannosamine + UDP  (endoplasmic reticulum)
   Genes: GNE
   Evidence: PMID 10431835, 15748884, 3740419, 4337336, 5063602, 5417402, 9305887, 9305888

25. CTP:N-acetylneuraminate cytidylyltransferase, EC 2.7.7.43
   CTP + N-acetylneuraminate -> CMP-N-acetylneuraminate + PPi  (nucleus)
   Genes: CMAS
   Evidence: PMID 6084482, 9689047

26. dTTP:alpha-D-glucose-1-phosphate thymidylyltransferase
   dTTP + glucose-1-phosphate + H+ -> dTDP-glucose + PPi  (cytosol)

27. dTDPglucose 4,6-hydro-lyase, EC 4.2.1.46
   dTDP-glucose -> 4,6-dideoxy-4-oxo-dTDP-D-glucose + H2O  (cytosol)
   Genes: TGDS

28. dTDP-4-dehydro-6-deoxy-alpha-D-glucose 3,5-epimerase
   4,6-dideoxy-4-oxo-dTDP-D-glucose -> dTDP-4-dehydro-6-deoxy-L-mannose  (cytosol)

29. dTDP-beta-L-rhamnose:NADP+ 4-oxidoreductase
   dTDP-4-dehydro-6-deoxy-L-mannose + H+ + NADPH -> dTDP-6-deoxy-L-mannose + NADP+  (cytosol)

30. dTDPglucose 4-epimerase, EC 5.1.3.2
   dTDP-galactose <-> dTDP-glucose  (cytosol)
   Genes: GALE

31. MAR08366
   ATP + N-acetylgalactosamine -> ADP + H+ + N-acetylgalactosamine-1-phosphate  (cytosol)

32. UTP:N-acetyl-alpha-D-galactosamine-1-phosphate uridylyltransferase
   H+ + N-acetylgalactosamine-1-phosphate + UTP -> PPi + UDP-N-acetyl-D-galactosamine  (cytosol)

33. MAR08367
   ITP + N-acetylgalactosamine -> H+ + IDP + N-acetylgalactosamine-1-phosphate  (cytosol)

34. MAR08371
   H2O + mannose-6-phosphate + PEP -> 3-deoxy-D-glycero-D-galacto-2-nonulosonic acid-9-phosphate + Pi  (cytosol)
   Genes: NANS

35. MAR08372
   3-deoxy-D-glycero-D-galacto-2-nonulosonic acid-9-phosphate + H2O -> 3-deoxy-D-glycero-D-galacto-2-nonulosonic acid + Pi  (cytosol)

36. chitobiose N-acetylglucosaminohydrolase, EC 3.2.1.14
   chitin-component + H2O -> N-acetylglucosamine  (cytosol)
   Genes: MANSC1 or CHI3L1 or CHIT1 or CHIA

37. chitobiose N-acetylglucosaminohydrolase, EC 3.2.1.14
   chitin-component + H2O -> N-acetylglucosamine  (extracellular)
   Genes: CHIA

38. UDP-D-glucuronate carboxy-lyase (UDP-D-xylose-forming), EC 4.1.1.35
   H+ + UDP-glucuronate -> CO2 + UDP-xylose  (Golgi apparatus)
   Genes: UXS1

Genes: CHIT1, CHIA, HEXB, HEXD, HEXA, UXS1, UAP1, UAP1L1, GALE, GNPDA1, GNPDA2, GFPT2, GFPT1, GCK, HKDC1, HK1, HK2, HK3, NAGK, GNE, RENBP, NANS, NANP, CMAS, GNPNAT1, AMDHD2, CEMP1, PGM3, TGDS, NPL, MANSC1, CHI3L1

Subsystem: Amino sugar and nucleotide sugar metabolism